EMBL GEMs Cutibacterium granulosum DSM 20700: Transport, Outer Membrane
Organism: Cutibacterium granulosum DSM 20700
6 reactions and 1 gene.
The model file names no subsystems; reactions are grouped by the subsystem or pathway that their identifiers have in BiGG, VMH, KEGG or MetaCyc, so a group may be only a fragment of its pathway.

1. Ketogluconate transport via diffusion  extracellular to periplasm (2DHGLCNtex)
   2-Dehydro-D-gluconate [extracellular space] <=> 2-Dehydro-D-gluconate [periplasm]

2. 3-methylbutanoic acid transport via diffusion (extracellular to periplasm) (3MBtex)
   3-Methylbutanoic acid [extracellular space] <=> 3-Methylbutanoic acid [periplasm]
   Genes: WP_081672491.1

3. Guanine transport via diffusion (extracellular to periplasm) (GUAtex)
   Guanine [extracellular space] <=> Guanine [periplasm]
   Genes: WP_081672491.1

4. Toluene  outer membrane porin transport (TOLtex)
   Toluene [extracellular space] <=> Toluene [periplasm]
   Genes: WP_081672491.1

5. Tetradecanoate transport via facilitated irreversible diffusion (extracellular to periplasm) (TTDCAtexi)
   Tetradecanoate (n-C14:0) [extracellular space] => Tetradecanoate (n-C14:0) [periplasm]

6. Tetradecenoate transport via facilitated irreversible diffusion (extracellular to periplasm) (TTDCEAtexi)
   Tetradecenoate (n-C14:1) [extracellular space] => Tetradecenoate (n-C14:1) [periplasm]